Ubiquinone and other terpenoid-quinone biosynthesis in Pseudomonas aeruginosa
Subsystem of Pseudomonas_aeruginosa_M1608_SEED_model (liaochen1988/Source_code_for_Pseudomonas_Metabolomics_Paper), a genome-scale metabolic model of Pseudomonas aeruginosa. It holds 13 reactions and 16 genes.
The model file names no subsystems; reactions are grouped by the subsystem or pathway that their identifiers have in BiGG, VMH, KEGG or MetaCyc, so a group may be only a fragment of its pathway.

- 2-Oxoglutarate + L-Tyrosine ⇌ L-Glutamate + p-hydroxyphenylpyruvate in the cytosol_0. L-Tyrosine:2-oxoglutarate aminotransferase (EC 2.6.1.1, 2.6.1.5, 2.6.1.57), encoded by (fig|287.6622.peg.354 or fig|287.6622.peg.5949 or fig|287.6622.peg.5475 or fig|287.6622.peg.881 or fig|287.6622.peg.1804) or fig|287.6622.peg.4094 or (fig|287.6622.peg.1400 and fig|287.6622.peg.4118).
- O2 + p-hydroxyphenylpyruvate ⇌ CO2 + Homogentisate in the cytosol_0. 4 Hydroxyphenylpyruvate oxygen oxidoreductase hydroxylating decarboxylating (EC 1.13.11.27), encoded by (fig|287.6622.peg.1799 or fig|287.6622.peg.304) or (fig|287.6622.peg.1799 or fig|287.6622.peg.304).
- Chorismate → Pyruvate + 4-Hydroxybenzoate in the cytosol_0. chorismate pyruvate-lyase (4-hydroxybenzoate-forming) (EC 4.1.3.40), encoded by fig|287.6622.peg.5873.
- 4-Hydroxybenzoate + Solanesyl diphosphate ⇌ PPi + H+ + Nonaprenyl-4-hydroxybenzoate in the cytosol_0. solanesyl-diphosphate:4-hydroxybenzoate nonaprenyltransferase (EC 2.5.1.39), encoded by fig|287.6622.peg.5874.
- 4-Hydroxybenzoate + Farnesylfarnesylgeraniol → PPi + H+ + 3-Octaprenyl-4-hydroxybenzoate in the cytosol_0. all trans octaprenyl diphosphate 4 hydroxybenzoate 3 octaprenyltransferase (EC 2.5.1.-, 2.5.1.39), encoded by fig|287.6622.peg.5874.
- H+ + 3-Octaprenyl-4-hydroxybenzoate → CO2 + 2-Octaprenylphenol in the cytosol_0. 3 octaprenyl 4 hydroxybenzoate carboxy lyase (EC 4.1.1.-), encoded by fig|287.6622.peg.5748.
- Chorismate ⇌ Isochorismate in the cytosol_0. Chorismate hydroxymutase (EC 5.4.4.2, 5.4.99.6), encoded by fig|287.6622.peg.819 or fig|287.6622.peg.819 or fig|287.6622.peg.819.
- SHCHC → H2O + Succinylbenzoate in the cytosol_0. 1R 6R 6 hydroxy 2 succinylcyclohexa 2 4 diene 1 carboxylate hydrolyase 2 succinylbenzoate forming (EC 4.2.1.113), encoded by fig|287.6622.peg.1716.
- ATP + Succinylbenzoate + CoA → PPi + Succinylbenzoyl-CoA + AMP + H+ in the cytosol_0. O-Succinylbenzoate:CoA ligase (AMP-forming) (EC 6.2.1.26), encoded by unknown gene.
- S-Adenosyl-L-methionine + 2-Octaprenyl-6-hydroxyphenol ⇌ S-Adenosyl-homocysteine + H+ + 2-Octaprenyl-6-methoxyphenol in the cytosol_0. S adenosyl L methionine 3 all trans octaprenylbenzene 1 2 diol 2 O methyltransferase (EC 2.1.1.222), encoded by fig|287.6622.peg.4124.
- S-Adenosyl-L-methionine + 2-Octaprenyl-3-methyl-5-hydroxy-6-methoxy-1,4-benzoquinone ⇌ S-Adenosyl-homocysteine + H+ + Ubiquinone-8 in the cytosol_0. 3-demethylubiquinone-9 3-o-methyltransferase (EC 2.1.1.64), encoded by fig|287.6622.peg.4124.
- S-Adenosyl-L-methionine + 2-Octaprenyl-6-methoxy-1,4-benzoquinone → H+ + 2-Octaprenyl-3-methyl-6-methoxy-1,4-benzoquinone + S-Adenosyl-homocysteine in the cytosol_0. rxn03397_c0 (EC 2.1.1.201), encoded by unknown gene.
- 2-Octaprenyl-3-methyl-6-methoxy-1,4-benzoquinone + O2 + H+ + NADPH → H2O + NADP + 2-Octaprenyl-3-methyl-5-hydroxy-6-methoxy-1,4-benzoquinone in the cytosol_0. 2 Octaprenyl 3 methyl 6 methoxy 1 4 benzoquinone NADPH2 oxygen oxidoreductase (EC 1.14.13.-), encoded by unknown gene.

Genes: fig|287.6622.peg.4124, fig|287.6622.peg.5874, fig|287.6622.peg.354, fig|287.6622.peg.5949, fig|287.6622.peg.5475, fig|287.6622.peg.881, fig|287.6622.peg.1804, fig|287.6622.peg.4094, fig|287.6622.peg.1400, fig|287.6622.peg.4118, fig|287.6622.peg.5873, fig|287.6622.peg.1799, fig|287.6622.peg.304, fig|287.6622.peg.5748, fig|287.6622.peg.819, fig|287.6622.peg.1716